SRR9205544.asm1 (Gibbons-Lab/2021_microbiome_course_data): Valine, leucine and isoleucine degradation
Organism: an organism or community that the file does not name
10 reactions and 10 genes.
The model file names no subsystems; reactions are grouped by the subsystem or pathway that their identifiers have in BiGG, VMH, KEGG or MetaCyc, so a group may be only a fragment of its pathway.

1. 2 Methylprop 2 enoyl CoA  2 Methylbut 2 enoyl CoA (ECOAH9ir), EC 4.2.1.17
   Trans-2-Methylbut-2-enoyl-CoA + H2O => (S)-3-Hydroxy-2-methylbutyryl-CoA  (cytosol)
   Genes: k141_100_87
   Rhea 31119, 31120; KEGG R04204; MetaNetX MNXR97894

2. 3 hydroxyacyl CoA dehydrogenase  2 Methylacetoacetyl CoA (HACD9), EC 1.1.1.178, 1.1.1.35
   (S)-3-Hydroxy-2-methylbutyryl-CoA + NAD+ <=> 2-Methyl-3-acetoacetyl-CoA + H+ + NADH  (cytosol)
   Genes: k141_62_13
   Rhea 13281, 13282; KEGG R04203; MetaNetX MNXR100550

3. 2-Methylacetyl-CoA thiolase (MACCOAT), EC 2.3.1.16, 2.3.1.9
   2-Methyl-3-acetoacetyl-CoA + CoA => Acetyl-CoA + Propanoyl-CoA  (cytosol)
   Rhea 30719, 30720; KEGG R00927; MetaNetX MNXR95195

4. Methylcrotonoyl-CoA carboxylase (MCCC), EC 6.4.1.4
   3-Methylbut-2-enoyl-CoA + ATP + Bicarbonate => 3-Methylglutaconyl-CoA + ADP + H+ + Phosphate  (cytosol)
   Genes: (k141_14_43 and k141_92_311) or (k141_92_311 and k141_92_313)
   KEGG R04138; MetaNetX MNXR101411

5. Methylglutaconyl-CoA hydratase (MGCH), EC 4.2.1.18
   3-Methylglutaconyl-CoA + H2O <=> Hydroxymethylglutaryl CoA  (cytosol)
   MetaNetX MNXR101513

6. 2-oxoisovalerate dehydrogenase (acylating; 4-methyl-2-oxopentaoate) (OIVD1r), EC 1.2.1.25
   4-Methyl-2-oxopentanoate + CoA + NAD+ <=> CO2 + Isovaleryl-CoA + NADH  (cytosol)
   Genes: (k141_100_209 and k141_15_42) or (k141_104_41 and k141_15_42) or (k141_15_41 and k141_15_42) or (k141_100_209 and k141_15_41 and k141_15_42) or (k141_104_41 and k141_15_41 and k141_15_42) or (k141_15_41 and k141_15_42 and k141_15_44)
   Rhea 25177, 25178; KEGG R01651; MetaNetX MNXR102172

7. 2-oxoisovalerate dehydrogenase (acylating; 3-methyl-2-oxobutanoate) (OIVD2), EC 1.2.1.25
   3-Methyl-2-oxobutanoate + CoA + NAD+ => CO2 + Isobutyryl-CoA + NADH  (cytosol)
   Genes: (k141_100_209 and k141_15_42) or (k141_104_41 and k141_15_42) or (k141_15_41 and k141_15_42) or (k141_100_209 and k141_15_41 and k141_15_42) or (k141_104_41 and k141_15_41 and k141_15_42) or (k141_15_41 and k141_15_42 and k141_15_44)
   Rhea 13997, 13998; KEGG R01210; MetaNetX MNXR102173

8. R02661 (FADE233)
   FAD + Isobutyryl-CoA <=> 2-Methylprop-2-enoyl-CoA + FADH2  (cytosol)

9. 3-hydroxyacyl-CoA dehydratase (3-hydroxyisobutyryl-CoA) (mitochondria) (ECOAH12), EC 4.2.1.17
   2-Methylprop-2-enoyl-CoA + H2O => (S)-3-Hydroxyisobutyryl-CoA  (cytosol)
   Genes: k141_100_87
   Rhea 31175, 31176; KEGG R04224; MetaNetX MNXR138263

10. 2-oxoisovalerate dehydrogenase (acylating; 3-methyl-2-oxopentanoate) (OIVD3), EC 1.2.1.25
   (S)-3-Methyl-2-oxopentanoate + CoA + NAD+ => 2-Methylbutanoyl-CoA + CO2 + NADH  (cytosol)
   Genes: (k141_100_209 and k141_15_42) or (k141_104_41 and k141_15_42) or (k141_15_41 and k141_15_42) or (k141_100_209 and k141_15_41 and k141_15_42) or (k141_104_41 and k141_15_41 and k141_15_42) or (k141_15_41 and k141_15_42 and k141_15_44)
   Rhea 30907, 30908; MetaNetX MNXR102174